Anaplerotic Reactions in an organism that the file does not name
Subsystem of combine_halo_meta100_iML1515_gap_fill_with_core_biomass_without_missing_genes (Halo-GEM), a genome-scale metabolic model of an organism that the file does not name. It holds 8 reactions and 10 genes.

1. Inorganic triphosphatase (TRIPHOSPHATASE-RXN), EC 3.6.1.25
   triphosphate + H2O → diphosphate + H+ + phosphate  (cytosol)
   Genes: g2727 or g1000 or g0076 or g2478
   Rhea 14157, 14158; KEGG R00138; MetaNetX MNXR103069

2. Inorganic diphosphatase (INORGPYROPHOSPHAT-RXN), EC 3.6.1.1
   diphosphate + H2O → H+ + 2 phosphate  (cytosol)
   Genes: g1000 or g0076 or g2478
   Rhea 24576, 24577; KEGG R00004; MetaNetX MNXR100808

3. Isocitrate lyase (ICL), EC 4.1.3.1
   Isocitrate → glyoxylate + succinate  (cytosol)
   Genes: g3072
   Rhea 13245, 13246; KEGG R00479; MetaNetX MNXR100789

4. Malate synthase (MALSYN-RXN), EC 2.3.3.9
   acetyl-CoA + glyoxylate + H2O → CoA + (S)-malate + H+  (cytosol)
   Genes: g1771
   Rhea 18181, 18182; KEGG R00472; MetaNetX MNXR101347

5. Malic enzyme (NAD) (1.1.1.39-RXN), EC 1.1.1.38, 1.1.1.39
   (S)-malate + NAD+ → CO2 + NADH + pyruvate  (cytosol)
   Genes: g1298
   Rhea 12653, 12654; KEGG R00214; MetaNetX MNXR101446

6. Malic enzyme (NADP) (MALIC-NADP-RXN), EC 1.1.1.40
   (S)-malate + NADP+ → CO2 + NADPH + pyruvate  (cytosol)
   Genes: g1183
   Rhea 18253, 18254; KEGG R00216; MetaNetX MNXR101443

7. Phosphoenolpyruvate carboxykinase (PEPCARBOXYKIN-RXN), EC 4.1.1.49
   ATP + oxaloacetate → ADP + CO2 + phosphoenolpyruvate  (cytosol)
   Genes: g0618
   Rhea 18617, 18618; KEGG R00341; MetaNetX MNXR103099

8. Phosphoenolpyruvate carboxylase (PPC), EC 4.1.1.31
   CO2 + phosphoenolpyruvate + H2O → oxaloacetate + H+ + phosphate  (cytosol)
   Genes: g0270
   Rhea 23072, 23073; KEGG R00345; MetaNetX MNXR103096